Triacylglycerol Degradation TG(22:1(13Z)/22:1(13Z)/18:3(6Z,9Z,12Z)) (SMP0014191, PW015055)

Organism: Arabidopsis thaliana
Category: Metabolite Pathway / Metabolic

Summary:
In higher plants, the primary seed storage reserve is triacylglycerol rather than carbohydrates. Thus, triacylglycerol degradation is an important pathway from which plants obtain energy for growth. First, triacylglycerol lipase, an enzyme localized to the oil body (storage vacuole) membrane, catalyzes the conversion of a triglyceride into a 1,2-diglyceride. Second, the predicted enzyme diglyceride lipase (coloured orange in the image) is theorized to catalyze the conversion of a 1,2-diglyceride iinto a 2-acylglycerol. Third, a 2-acylglycerol is spontaneously converted into a 1-monoglyceride. Fourth, acylhydrolase catalyzes the conversion of a 1-monoglyceride into glycerol. Fifth, glycerol kinase catalyzes the conversion of glycerol into glycerol 3-phosphate. Sixth, glycerol-3-phosphate dehydrogenase (coloured dark green in the image), localized to the mitochondrial inner membrane, catalyzes the conversion of glycerol 3-phosphate into glycerone phosphate.

Proteins:
glycerol kinase (NHO1, Q9M8L4); acylhydrolase (DSEL, O49523); glycerol 3-phosphate transporter (?, Z0Z000); glycerol-3-phosphate dehydrogenase (SDP6, Q9SS48); diglyceride lipase (?, Z0Z000); triacylglycerol lipase (SDP1, Q9LZA6)

Metabolites:
Adenosine diphosphate; Adenosine triphosphate; DG(22:1(13Z)/22:1(13Z)/0:0); Erucic acid; Gamma-Linolenic acid; Glycerol; Glycerol 3-phosphate; Glycerone phosphate; Hydrogen Ion; MG(0:0/22:1(13Z)/0:0); MG(22:1(13Z)/0:0/0:0); TG(22:1(13Z)/22:1(13Z)/18:3(6Z,9Z,12Z)); Water; an electron-transfer quinone; electron-transfer quinol

Reactions and transport:
1. Water + TG(22:1(13Z)/22:1(13Z)/18:3(6Z,9Z,12Z)) => Gamma-Linolenic acid + Hydrogen Ion + DG(22:1(13Z)/22:1(13Z)/0:0); catalysed by triacylglycerol lipase (SDP1); EC 3.1.1.3
2. Water + DG(22:1(13Z)/22:1(13Z)/0:0) => MG(0:0/22:1(13Z)/0:0) + Hydrogen Ion + Erucic acid; catalysed by diglyceride lipase (?); EC 3.1.1.34/3.1.1.79
3. MG(0:0/22:1(13Z)/0:0) => MG(22:1(13Z)/0:0/0:0); spontaneous
4. Water + MG(22:1(13Z)/0:0/0:0) => Glycerol + Hydrogen Ion + Erucic acid; catalysed by acylhydrolase (DSEL); EC 3.1.1.23
5. Glycerol + Adenosine triphosphate <=> Adenosine diphosphate + Hydrogen Ion + Glycerol 3-phosphate; catalysed by glycerol kinase (NHO1); EC 2.7.1.30
6. Transport: Glycerol 3-phosphate [Cytosol] => Glycerol 3-phosphate [Mitochondrial Inner Membrane]; transporter: glycerol 3-phosphate transporter (?)
7. Glycerol 3-phosphate + an electron-transfer quinone => Glycerone phosphate + electron-transfer quinol; catalysed by glycerol-3-phosphate dehydrogenase (SDP6); EC 1.1.5.3

Linked pathways:
diacylglycerol and triacylglycerol biosynthesis via TG(22:1(13Z)/22:1(13Z)/18:3(6Z,9Z,12Z))

References:
PMID 22303259, PMID 21477884, PMID 14756771, PMID 12586344, PMID 11130712, PMID 27862469, PMID 11130713